One subsystem of Lactobacillus casei subsp. casei ATCC 393 (Tjmoutinho/Lactobacillus), a genome-scale metabolic model of Lacticaseibacillus casei DSM 20011 = JCM 1134 = ATCC 393: 3 reactions and 3 genes.
The model file names no subsystems; reactions are grouped by the subsystem or pathway that their identifiers have in BiGG, VMH, KEGG or MetaCyc, so a group may be only a fragment of its pathway.

reaction | equation | compartment | EC | gene rule | PMID
(R)-Acetoin racemase | ACTN <=> (S)-Acetoin | cytosol | 5.1.2.4 | 219334_._4_._peg_._1540 | -
rxn02527 | NADH + H+ + Butanal <=> NAD + n-Butanol | cytosol | 1.1.1.- | 219334_._4_._peg_._1972 | -
Acetoacetate:CoA ligase (AMP-forming) | ATP + CoA + Acetoacetate => PPi + AMP + H+ + Acetoacetyl-CoA | cytosol | 6.2.1.16 | 219334_._4_._peg_._2265 | -

Subsystem: Butanoate metabolism